Citric acid cycle in Escherichia coli E1520
Subsystem of AGORA2 Escherichia coli E1520, a genome-scale metabolic model of Escherichia coli E1520, version 2.01. It holds 24 reactions and 37 genes.

1. aconitase (half-reaction A, Citrate hydro-lyase), EC 4.2.1.3
   Citrate ⇌ cis-Aconitate + H2O  (cytosol)
   Genes: ERCG_RS05040 or (ERCG_RS17310 and ERCG_RS17310)

2. aconitase (half-reaction B, Isocitrate hydro-lyase), EC 4.2.1.3
   cis-Aconitate + H2O ⇌ Isocitrate  (cytosol)
   Genes: ERCG_RS05040 or (ERCG_RS17310 and ERCG_RS17310)

3. isocitrate dehydrogenase NAD irreversible
   Isocitrate + NAD+ → 2-Oxoglutarate + CO2 + NADH  (cytosol)

4. 2-oxoglutarate dehydrogenase, EC 1.2.4.2
   2-Oxoglutarate + H+ + Thiamine diphosphate → 3-Carboxy-1-hydroxypropyl-ThPP + CO2  (cytosol)
   Genes: 656374.3.3777_13.peg or 656374.3.522_11.peg or 656374.3.523_12.peg

5. 3-Carboxy-1-hydroxypropyl-ThPP:lipoamide, EC 1.2.4.2
   3-Carboxy-1-hydroxypropyl-ThPP + lipoamide ⇌ S-Succinyldihydrolipoamide + Thiamine diphosphate  (cytosol)
   Genes: 656374.3.3777_13.peg or 656374.3.522_11.peg or 656374.3.523_12.peg

6. Isocitrate Dehydrogenase (NADP), EC 1.1.1.42
   Isocitrate + NADP+ → 2-Oxoglutarate + CO2 + NADPH  (cytosol)
   Genes: 656374.3.994_7.peg

7. Isocitrate lyase, EC 4.1.3.1
   Isocitrate → glyoxylate + Succinate  (cytosol)
   Genes: 656374.3.3282_41.peg

8. succinate dehydrogenase
   FAD + Succinate → FADH2 + Fumarate  (cytosol)

9. fumarate reductase, EC 1.3.99.1
   Fumarate + Menaquinol 8 → Menaquinone 8 + Succinate  (cytosol)
   Genes: 656374.3.3434_26.peg or 656374.3.3435_24.peg or 656374.3.3437_22.peg or 656374.3.3438_22.peg

10. succinate dehydrogenase (irreversible) (menaquinone8)
   Menaquinone 8 + Succinate → Fumarate + Menaquinol 8  (cytosol)
   Genes: 656374.3.518_29.peg or 656374.3.519_33.peg

11. fumarate reductase, EC 1.3.99.1
   2-Demethylmenaquinol 8 + Fumarate → 2-Demethylmenaquinone 8 + Succinate  (cytosol)
   Genes: 656374.3.3434_26.peg or 656374.3.3435_24.peg or 656374.3.3437_22.peg or 656374.3.3438_22.peg

12. succinate dehydrogenase (irreversible), EC 1.3.5.2
   Ubiquinone-8 + Succinate → Fumarate + Ubiquinol-8  (cytosol)
   Genes: 656374.3.518_29.peg or 656374.3.519_33.peg

13. fumarate reductase, EC 1.3.99.1
   Fumarate + Ubiquinol-8 → Ubiquinone-8 + Succinate  (cytosol)

14. succinyl-CoA synthetase (ADP-forming), EC 6.2.1.5
   ATP + CoA + Succinate ⇌ ADP + phosphate + Succinyl-CoA  (cytosol)
   Genes: 656374.3.524_21.peg or 656374.3.525_20.peg

15. succinyl-CoA:enzyme N6-(dihydrolipoyl)lysine S-succinyltransferase, irreversible
   dihydrolipoamide + Succinyl-CoA → S-Succinyldihydrolipoamide + CoA  (cytosol)
   Genes: 656374.3.3777_13.peg or 656374.3.522_11.peg or 656374.3.523_12.peg

16. Fumarase, EC 4.2.1.2
   Fumarate + H2O ⇌ L-malate  (cytosol)
   Genes: 656374.3.1487_36.peg or 656374.3.1488_34.peg or 656374.3.3401_35.peg or 656374.3.3419_36.peg

17. (S)-Malate:FAD oxidoreductase, irreversible
   FAD + L-malate → FADH2 + Oxaloacetate  (cytosol)
   Genes: WP_000758077.1 or ERCG_RS12565

18. Malate Dehydrogenase, EC 1.1.1.299, 1.1.1.37
   L-malate + NAD+ ⇌ H+ + NADH + Oxaloacetate  (cytosol)
   Genes: 656374.3.2637_38.peg

19. ITP oxaloacetate carboxy lyase adding ITP phosphoenolpyruvate forming, irreversible
   ITP(3-) + Oxaloacetate → CO2 + IDP(3-) + Phosphoenolpyruvate  (cytosol)
   Genes: ERCG_RS04055

20. Oxaloacetate synthase, reversible, EC 2.3.3.1, 2.3.3.3, 4.1.3.7
   Citrate + CoA + H+ ⇌ Acetyl-CoA + H2O + Oxaloacetate  (cytosol)
   Genes: 656374.3.517.peg

21. phosphoenolpyruvate carboxykinase, EC 4.1.1.49
   ATP + Oxaloacetate → ADP + CO2 + Phosphoenolpyruvate  (cytosol)
   Genes: ERCG_RS02940

22. malic enzyme (NAD), EC 1.1.1.38
   L-malate + NAD+ → CO2 + NADH + Pyruvate  (cytosol)
   Genes: ERCG_RS16145 or WP_000433476.1

23. Citrate Lyase, EC 4.1.3.6
   Citrate → Acetate + Oxaloacetate  (cytosol)
   Genes: ERCG_RS20555 or ERCG_RS20560 or ERCG_RS20550

24. succinate dehyrdogenase, EC 1.3.99.1
   FADH2 + Ubiquinone-8 ⇌ FAD + Ubiquinol-8  (cytosol)
   Genes: ((ERCG_RS20085 or ERCG_RS06700) and (WP_000775540.1 or ERCG_RS06430 or ERCG_RS20090)) or ERCG_RS20100 or ERCG_RS20095